Selenocompound metabolism in Cyanothece sp. (strain PCC 7822)
Subsystem of Path2Models BMID000000140471, a genome-scale metabolic model of Cyanothece sp. (strain PCC 7822). It holds 8 reactions and 8 genes.
The model assigns no subsystems; reactions are grouped by the KEGG pathway of their KEGG reaction, so a group may be only a fragment of its pathway. Arrows are two-way because the pipeline did not curate directions.

1. Hydrogen selenide:NADP+ oxidoreductase, EC 1.8.1.2, 1.8.1.9
   2 H(+) + 3 H2O + 3 NADP(+) + hydrogen selenide ⇌ 5 H(+) + selenous acid + 3 NADPH  (intracellular)
   Genes: Cyan7822_1813 or Cyan7822_6003

2. R09367
   H(+) + selenous acid + 4 glutathione ⇌ glutathione disulfide(2-) + 3 H2O + selenodiglutathione(2-)  (intracellular)

3. L-selenocysteine selenide-lyase (L-alanine-forming), EC 4.4.1.16
   H(+) + L-alanine zwitterion + an oxidized electron acceptor + hydrogen selenide ⇌ AH2 + L-selenocysteine zwitterion  (intracellular)
   Genes: Cyan7822_3142 or MetaCyc_GJAC_3180_MONOMER

4. ATP:selenate adenylyltransferase, EC 2.7.7.4
   2 H(+) + selenic acid + ATP ⇌ 2 H(+) + diphosphate(3-) + adenosine 5'-phosphoselenate  (intracellular)
   Genes: Cyan7822_5222 or MetaCyc_GJAC_5275_MONOMER

5. Selenomethionine:tRNAMet ligase (AMP-forming), EC 6.1.1.10
   diphosphate(3-) + AMP + Sem-tRNA(Met) ⇌ L-selenomethionine + ATP + tRNA(Met)  (intracellular)
   Genes: Cyan7822_1344

6. 5-methyltetrahydropteroyltri-L-glutamate:L-selenohomocysteine Se-methyltransferase, EC 2.1.1.13, 2.1.1.14
   5 H(+) + L-selenomethionine + tetrahydropteroyltri-L-glutamate(4-) ⇌ 5 H(+) + selenohomocysteine + 5-methyltetrahydropteroyltri-L-glutamate(4-)  (intracellular)
   Genes: Cyan7822_0786

7. Se-methyl-L-selenocysteine methaneselenol-lyase (deaminating; pyruvate-forming), EC 4.4.1.16
   H2O + Se-methyl-L-selenocysteine zwitterion ⇌ NH4(+) + pyruvate + methylselenol  (intracellular)
   Genes: Cyan7822_3142

8. methaneselenol:NADP+ oxidoreductase, EC 1.8.1.9
   2 H2O + 2 NADP(+) + methylselenol ⇌ 2 H(+) + Methylselenic acid + 2 NADPH  (intracellular)
   Genes: Cyan7822_1813 or Cyan7822_6003